A KEGG organism pathway
Organism: Hydrogenobaculum sp. HO (Prokaryotes > Bacteria > Aquificota > Hydrogenobaculum)
Projected from a reference pathway through KEGG orthologs, so not all of it need apply to this organism.

## Reaction sequence 1
1. UDP-glucose => UDP-glucuronate. UDP-glucose + H2O + 2 NAD+ <=> UDP-glucuronate + 2 NADH + 2 H+ (R00286, EC 1.1.1.22). Catalysed by UDPglucose 6-dehydrogenase: HydHO_0489.
2. UDP-glucuronate <=> UDP-D-galacturonate (R01385, EC 5.1.3.6). Catalysed by UDP-glucuronate 4-epimerase: HydHO_1438.

## Reaction sequence 2 (genes listed for only part of it)
1. D-Fructose 6-phosphate => D-Glucosamine 6-phosphate. L-Glutamine + D-Fructose 6-phosphate <=> L-Glutamate + D-Glucosamine 6-phosphate (R00768, EC 2.6.1.16). Catalysed by glutamine---fructose-6-phosphate transaminase (isomerizing): HydHO_0804.
2. D-Glucosamine 6-phosphate <=> alpha-D-Glucosamine 1-phosphate. Reaction R02060. No gene is listed for this step.
3. alpha-D-Glucosamine 1-phosphate => N-Acetyl-alpha-D-glucosamine 1-phosphate. Acetyl-CoA + alpha-D-Glucosamine 1-phosphate <=> CoA + N-Acetyl-alpha-D-glucosamine 1-phosphate (R05332, EC 2.3.1.157). Catalysed by bifunctional UDP-N-acetylglucosamine pyrophosphorylase / glucosamine-1-phosphate N-acetyltransferase: HydHO_0029.
4. N-Acetyl-alpha-D-glucosamine 1-phosphate => UDP-N-acetyl-alpha-D-glucosamine. UTP + N-Acetyl-alpha-D-glucosamine 1-phosphate <=> Diphosphate + UDP-N-acetyl-alpha-D-glucosamine (R00416, EC 2.7.7.23). Catalysed by bifunctional UDP-N-acetylglucosamine pyrophosphorylase / glucosamine-1-phosphate N-acetyltransferase: HydHO_0029.
5. UDP-N-acetyl-alpha-D-glucosamine => UDP-N-acetyl-3-(1-carboxyvinyl)-D-glucosamine. Phosphoenolpyruvate + UDP-N-acetyl-alpha-D-glucosamine <=> UDP-N-acetyl-3-(1-carboxyvinyl)-D-glucosamine + Orthophosphate (R00660, EC 2.5.1.7). Catalysed by UDP-N-acetylglucosamine 1-carboxyvinyltransferase: HydHO_1607.
6. UDP-N-acetyl-3-(1-carboxyvinyl)-D-glucosamine => UDP-N-acetylmuramate. UDP-N-acetylmuramate + NAD+ <=> UDP-N-acetyl-3-(1-carboxyvinyl)-D-glucosamine + NADH + H+ (R03191, EC 1.3.1.98). Catalysed by UDP-N-acetylmuramate dehydrogenase: HydHO_0144. Alternatively: UDP-N-acetylmuramate + NADP+ <=> UDP-N-acetyl-3-(1-carboxyvinyl)-D-glucosamine + NADPH + H+ (R03192, EC 1.3.1.98). Catalysed by UDP-N-acetylmuramate dehydrogenase: HydHO_0144.

## Reaction sequence 3 (genes listed for only part of it)
1. alpha-D-Glucose => alpha-D-Glucose 6-phosphate. ATP + alpha-D-Glucose <=> ADP + alpha-D-Glucose 6-phosphate (R01786, EC 2.7.1.2). Catalysed by glucokinase: HydHO_1402.
2. alpha-D-Glucose 6-phosphate <=> D-Glucose 1-phosphate. Reaction R00959. No gene is listed for this step.
3. D-Glucose 1-phosphate <=> UDP-glucose. UTP + D-Glucose 1-phosphate <=> Diphosphate + UDP-glucose (R00289, EC 2.7.7.9). Catalysed by UTP--glucose-1-phosphate uridylyltransferase: HydHO_0603.

## Reaction sequence 4 (genes listed for only part of it)
1. D-Fructose 6-phosphate <=> D-Mannose 6-phosphate. D-Mannose 6-phosphate <=> D-Fructose 6-phosphate (R00772, EC 5.3.1.8). Catalysed by glucose/mannose-6-phosphate isomerase: HydHO_0167; mannose-1-phosphate guanylyltransferase / mannose-6-phosphate isomerase: HydHO_0828.
2. D-Mannose 6-phosphate <=> D-Mannose 1-phosphate. Reaction R01818. No gene is listed for this step.
3. D-Mannose 1-phosphate <=> GDP-mannose. GTP + D-Mannose 1-phosphate <=> Diphosphate + GDP-mannose (R00885, EC 2.7.7.13). Catalysed by mannose-1-phosphate guanylyltransferase / mannose-6-phosphate isomerase: HydHO_0828.

## Further reactions
- UDP-glucose <=> UDP-alpha-D-galactose (R00291, EC 5.1.3.2). Catalysed by UDP-glucose 4-epimerase: HydHO_0351.
- alpha-D-Glucose 6-phosphate <=> beta-D-Fructose 6-phosphate (R02740, EC 5.3.1.9). Catalysed by glucose/mannose-6-phosphate isomerase: HydHO_0167.
- alpha-D-Glucose 6-phosphate <=> D-Fructose 6-phosphate (R13199, EC 5.3.1.9). Catalysed by glucose/mannose-6-phosphate isomerase: HydHO_0167.

## Other genes on the map
- HydHO_0627: nucleotide sugar dehydrogenase [K02474; EC 1.1.1.136, 1.1.1.-]
- HydHO_1547: GDP-mannose 4,6-dehydratase [K01711; EC 4.2.1.47]
- HydHO_1365: DegT/DnrJ/EryC1/StrS aminotransferase [K13010; EC 2.6.1.102]

Name of this pathway: Amino sugar and nucleotide sugar metabolism - Hydrogenobaculum sp. HO
KEGG pathway hho00520
Class: Metabolism > Glycan biosynthesis and metabolism

## Modules complete in this genome
- UDP-GlcA/GalA biosynthesis, UDP-Glc => UDP-GlcA => UDP-GalA (M00999)
